Exchange and demand reactions in Escherichia coli O157 (genome 1045010.15)
Subsystem of BiGGr 1045010_15, a genome-scale metabolic model of Escherichia coli O157 (genome 1045010.15). It holds 337 reactions.

Boundary reactions, extracellular space, both ways: hydrogenphosphate; carbon dioxide; iron(3+); hydron; manganese(2+); iron(2+); D-glucopyranose; zinc(2+); magnesium(2+); cob(I)alamin(1-); calcium(2+); nickel(2+); copper(2+); selenate; cobalt(2+); water; molybdate; sulfate; ammonium; potassium(1+); sodium(1+); chloride; dioxygen; tungstate; selenite(2-).

Boundary reactions, extracellular space, leaves the system: L-methionine; L-methionine (S)-S-oxide; N-acetyl-D-glucosamine; cellobiose; (R)-carnitine; hypoxanthine; L-isoleucine zwitterion; choline; (S)-lactate; L-leucine zwitterion; D-gluconate; nitrate; L-ornithinium(1+); L-glutamine; L-proline; glycerol; D-mannopyranose; adenine; gamma-aminobutyric acid; acetate; 2-oxoglutarate(2-); L-alanine; L-argininium(1+); L-aspartate(1-); pyruvate; succinate(2-); thymidine; D-ribofuranose; L-tyrosine; cytidine; 2'-deoxycytidine; fumarate(2-); D-glucitol; L-glutamate(1-); guanine; biotinate; 1,4-butanediammonium; spermidine(3+); thymine; xanthosine; 1-(5-hydroxy-2-oxo-2,3-dihydroimidazol-4-yl)urea; uracil; L-valine zwitterion; 7H-xanthine; 2'-deoxyguanosine; aldehydo-L-arabinose; beta-D-fructofuranose; alpha-D-galactose; D-xylopyranose; 2'-deoxyuridine; formate; glycine; dihydrogen; L-lysinium(1+); L-serine; thiamine(1+); L-tryptophan zwitterion; 2'-deoxyinosine; FMN; glutathione disulfide(2-); trimethylamine N-oxide; acetaldehyde; melibiose; sucrose; alpha,alpha-trehalose; palmitoleate; (R)-lactate; myristoleate; hydrogen sulfide; glutathionate(1-); meso-2,6-diaminopimelic acid dizwitterion; N-acetyl-beta-neuraminate; adenosine 5'-monophosphate(2-); dihydroxyacetone; alpha-L-fucose; D-Methionine; L-tartrate(2-); taurine; Maltopentaose; D-glyceraldehyde; D-glucopyranuronate; NMN(-); carbamimidic acid; beta-D-fructofuranose 6-phosphate(2-); L-rhamnopyranose; tetradecanoate; glycolate; D-glucopyranose 6-phosphate(2-); 2-dehydro-3-deoxy-D-gluconate; S-methyl-L-methionine; galactarate(2-); L-idonate; 3H-indole; trans-3-coumarate; acetoacetate; N-acetyl-D-mannosamine; aldehydo-D-galacturonate; adenosine; inosine; sn-glycerol 3-phosphate(2-); butyrate; lactose; octadecanoate; nicotinate; 2'-deoxyadenosine; D-serine; alpha-D-glucosamine 6-phosphate(1-); cadaverine(2+); oleate; cyanate; D-galactonate; glycine betaine; sulfite; L-ascorbic acid; beta-alanine; agmatinium(2+); myo-inositol hexakisphosphate(12-); hydrogenphosphite; hexanoate; L-lyxopyranose; N-Acetylmuramate; decanoate; aldehydo-D-allose; octanoate; 4-(trimethylammonio)butanoate; L-xylulose; GDP(3-); GTP(4-); trimethylammonium; D-fructofuranuronate; Maltotriose; cobinamide; Aerobactin; Coprogen; methane; cobamamide; propionate; nitric oxide; Flavin adenine dinucleotide oxidized; methanol; Fe(III)dicitrate; Fe(III)hydroxamate; Ferrichrome; Fe-enterobactin; Generic ferrioxamine-Fe-III; 3'-AMP(2-); guanosine 3'-monophosphate(2-); 3'-UMP(2-); D-glycerate; (enterobacterial common antigen)x4 core oligosaccharide lipid A.

Boundary reactions, extracellular space, leaves the system: (R)-malate(2-); mercury(2+); ferroheme b(2-); methanesulfonate; 2',3'-cyclic AMP(1-); 2',3'-cyclic GMP(1-); 2',3'-cyclic UMP(1-); sulfonatoacetate; butane-1-sulfonate; ethanesulfonate; tyraminium; IMP(2-); Fe(III)hydoxamate, unloaded; 2,3-diaminopropionate; cadmium(2+); enterobactin; Ferrichrome minus Fe(III); L-cysteinylglycine zwitterion; N,N'-diacetylchitobiose; guanosine 5'-monophosphate(2-); hydrogen peroxide; uridine 5'-monophosphate(2-); pyridoxaminium(1+); fructosyllysine(1+); Phosphoethanolamine KDO(2)-lipid (A); Hepta-acylated core oligosaccharide lipid A (E. coli); ethanolaminium(1+); hexadecanoate; D-glucarate(2-); D-alanine; D-mannitol; maltose; (R)-pantothenate; L-asparagine; citrate(3-); (S)-malate(2-); nitrite; 2-ammonio-2-deoxy-D-glucopyranose; myo-inositol; L-phenylalanine zwitterion; L-threonine zwitterion; uridine; dodecanoate; D-ribofuranose 5-phosphate(2-); glycerol 2-phosphate(2-); Hepta-acylated KDO(2)-lipid (A); cytidine 5'-monophosphate(2-); Maltohexaose; cytosine; ethanol; glycerophosphatidylethanolamine; phenylacetaldehyde; L-histidine zwitterion; dimethyl sulfoxide; (S)-propane-1,2-diol; 3-phenylpropionate; N-acetyl-alpha-D-glucosamine 1-phosphate(2-); galactitol; 1-phosphonato-alpha-D-glucuronate(3-); O-phosphonato-L-threonine(2-); formaldehyde; pyridoxine; N-acetyl-alpha-D-galactosamine; sulfur dioxide; dimethyl sulfide; N-acetyl-alpha-D-galactosamine 1-phosphate(2-); hydrogen cyanide; O(4)-phosphonatotyrosine(2-); UDP-N-acetyl-alpha-D-glucosamine(2-); UDP-N-acetyl-alpha-D-galactosamine(2-); UDP-alpha-D-glucose(2-); UDP-alpha-D-galactose(2-); UDP-alpha-D-glucuronate(3-); 1,4-alpha-D-glucan; O-phosphonato-L-serine(2-); 5'-xanthylate(2-); 2'-deoxyadenosine 5'-monophosphate(2-); 2'-deoxyinosine 5'-phosphate(2-); isethionate; arsenite(3-); thiocyanate; Ferric 2,3-dihydroxybenzoylserine; Ferroxamine minus Fe(3); choline alfoscerate; sn-glycero-3-phosphoglycerol(1-); 1-(sn-glycero-3-O-phosphonato)-1D-myo-inositol; sn-glycero-3-phosphoserine(1-); 2-phenylethanaminium; 3,4-dihydroxyphenylacetaldehyde; L-cysteine zwitterion; guanosine; orotate; 2-(alpha-D-mannosyl)-D-glycerate; L-methionine (R)-S-oxide; 2'-deoxyguanosine 5'-monophosphate(2-); (4-hydroxyphenyl)acetaldehyde; 3-(3-hydroxyphenyl)propanoate; alpha-D-mannose 6-phosphate(2-); Thiosulfate; dinitrogen oxide; Maltotetraose; D-alanyl-D-alanine zwitterion; dTMP(2-); (R)-lipoic acid; pyridoxal; D-glucopyranose 1-phosphate(2-); L-prolinylglycine zwitterion; beta-D-galactose; dUMP(2-); (R)-propane-1,2-diol; superoxide; alpha-D-galactose 1-phosphate(2-); 2'-deoxycytosine 5'-monophosphate(2-); 2',3'-cyclic CMP(1-); 3'-CMP(2-); 7H-purine-2,6,8-triol; shikimate; Coprogen unloaded (no Fe(III)); silver(1+); D-cysteine zwitterion; O-acetyl-L-serine; copper(1+); aerobactinate(3-); dopaminium(1+); D-tartrate(2-); L-galactonate; L-homoserine; (S)-carnitine; L-alanine-D-glutamate-meso-2,6-diaminoheptanedioate-D-alanine; 5-dehydro-D-gluconate; L-alanine-D-glutamate-meso-2,6-diaminoheptanedioate; psicosyllysine(1+); N-Acetyl-D-glucosamine(anhydrous)N-Acetylmuramic acid; propanal; L-alanyl-D-glutamate(1-); S-methyl-5-thio-D-ribofuranose; L-alanyl-L-glutamate(1-); tetracycline zwitterion; minocycline zwitterion; hydroquinone O-beta-D-glucopyranoside; D-xylonate; (2R,4S)-2-methyltetrahydrofuran-2,3,3,4-tetrol; doxorubicin; 3-sulfopropanediol(1-); caesium(1+); Fusidic acid; methylphosphonate(1-); chloramphenicol; novobiocin; 2-deoxy-D-glucopyranose.

Boundary reactions, extracellular space, leaves the system: 6-sulfo-alpha-D-quinovose(1-); N-(4-aminobenzoyl)-L-glutamate; rifampicin; 1-O-methyl-Beta-D-glucuronate; (-)-quinic acid; 3-hydroxypropionate.

Boundary reactions, cytosol, leaves the system: S-adenosyl-4-methylthio-2-oxobutanoate; 5-deoxy-D-ribose; oxamate; ammonioacetaldehyde; p-cresol; (2R,4S)-2-methyltetrahydrofuran-2,3,3,4-tetrol.